One subsystem of AGORA2 Salmonella enterica subsp enterica serovar Agona str 35 H 08, a genome-scale metabolic model of Salmonella enterica subsp enterica serovar Agona str 35 H 08, version 2.01: 33 reactions and 64 genes.

1. S-(2-Hydroxyacyl)glutathione hydrolase
   H2O + S-(2-Hydroxyacyl)glutathione <-> 2-Hydroxy carboxylate + Reduced glutathione  (cytosol)
   Genes: WP_000286123.1

2. Lactoylglutathione Lyase, EC 4.4.1.5
   Reduced glutathione + methylglyoxal -> (R)-S-lactoylglutathionate(1-)  (cytosol)
   Genes: WP_001237787.1 or SA35_RS11525
   Rhea 19072; KEGG R02530; MetaNetX MNXR100355

3. Hydroxyacylglutathione Hydrolase, EC 3.1.2.6
   H2O + (R)-S-lactoylglutathionate(1-) -> Reduced glutathione + H+ + D-lactate  (cytosol)
   Genes: (WP_001052773.1 or SA35_RS09900) or WP_000286123.1
   Rhea 25248; KEGG R01736; MetaNetX MNXR100353

4. D-Lactate dehydrogenase irreversible, EC 1.1.2.4, 1.1.2.5
   2 Ferricytochrome c + D-lactate -> 2 Ferrocytochrome C + 2 H+ + Pyruvate  (cytosol)
   Genes: SA35_RS18790 or SA35_RS23795 or WP_000095234.1
   MetaNetX MNXR68632

5. 2-aceto-2-hydroxybutanoate synthase, EC 2.2.1.6
   2-Oxobutanoate + H+ + Pyruvate -> (S)-2-Aceto-2-hydroxybutanoate + CO2  (cytosol)
   Genes: WP_000168438.1
   MetaNetX MNXR76182

6. acetylenedicarboxylate carboxy-lyase (pyruvate-forming)
   Acetylenedicarboxylate + H2O + H+ <-> CO2 + Pyruvate  (cytosol)
   Genes: WP_001173237.1

7. D-Lactate Dehydrogenase, EC 1.1.1.28
   D-lactate + NAD+ <-> H+ + NADH + Pyruvate  (cytosol)
   Genes: (SA35_RS23795 or WP_000095234.1 or SA35_RS18790) or (WP_000095234.1 or SA35_RS23795 or SA35_RS18790)
   Rhea 16372; KEGG R00704; MetaNetX MNXR101037

8. pyruvate formate lyase, EC 2.3.1.54
   CoA + Pyruvate -> Acetyl-CoA + Formate  (cytosol)
   Genes: (SA35_RS27355 or SA35_RS14655 or SA35_RS20575) or (SA35_RS20565 or SA35_RS14650)
   MetaNetX MNXR4175

9. acetaldehyde dehydrogenase (acetylating), EC 1.2.1.10
   Acetaldehyde + CoA + NAD+ <-> Acetyl-CoA + H+ + NADH  (cytosol)
   Genes: SA35_RS20300 or SA35_RS24300
   MetaNetX MNXR353

10. Acetyl-CoA:carbon-dioxide ligase (ADP-forming), EC 6.4.1.2
   Acetyl-CoA + Carboxybiotin-carboxyl-carrier protein -> Holocarboxylase (biotin covalent bound to Lys residue of apoC) + Malonyl-CoA  (cytosol)
   Genes: SA35_RS27520 and SA35_RS21455
   MetaNetX MNXR48676

11. Pyruvate-flavodoxin oxidoreductase (EC 1.2.7.-), EC 1.2.7.1
   Acetyl-CoA + CO2 + Reduced ferredoxin <-> CoA + Oxidized ferredoxin + H+ + Pyruvate  (cytosol)
   Genes: SA35_RS23810
   MetaNetX MNXR84837

12. pyruvate oxidase, EC 1.2.2.2
   H2O + Pyruvate + Ubiquinone-8 -> Acetate + CO2 + Ubiquinol-8  (cytosol)
   Genes: SA35_RS14425
   MetaNetX MNXR55841

13. acetate kinase, EC 2.7.2.1
   Acetate + ATP <-> Acetyl phosphate + ADP  (cytosol)
   Genes: (WP_000095689.1 or SA35_RS21600 or SA35_RS27360) or (WP_001001854.1 or SA35_RS27360 or WP_000120647.1)
   MetaNetX MNXR390

14. acylphosphatase (2), EC 3.6.1.7
   Acetyl phosphate + H2O -> Acetate + H+ + phosphate  (cytosol)
   Genes: SA35_RS20865
   MetaNetX MNXR461

15. Pyrophosphate:acetate phosphotransferase
   Acetate + Diphosphate -> Acetyl phosphate + phosphate  (cytosol)
   Genes: WP_000428749.1 or SA35_RS13440 or WP_000855343.1 or SA35_RS12615
   MetaNetX MNXR8294

16. phosphotransacetylase, EC 2.3.1.8
   Acetyl-CoA + phosphate <-> Acetyl phosphate + CoA  (cytosol)
   Genes: SA35_RS21595 or WP_000086692.1
   MetaNetX MNXR4502

17. pyruvate decarboxylase, EC 4.1.1.1
   H+ + Pyruvate -> Acetaldehyde + CO2  (cytosol)
   Genes: SA35_RS21270 or SA35_RS21270
   MetaNetX MNXR4550

18. pyruvate oxidase, EC 1.2.3.3
   H+ + O2 + phosphate + Pyruvate -> Acetyl phosphate + CO2 + Hydrogen peroxide  (cytosol)
   Genes: WP_000815324.1
   MetaNetX MNXR4372

19. D-lactate dehydrogenase, EC 1.1.2.4
   D-lactate + Ubiquinone-8 -> Pyruvate + Ubiquinol-8  (cytosol)
   Genes: SA35_RS18790 or WP_000095234.1 or SA35_RS23795
   MetaNetX MNXR69308

20. aldehyde dehydrogenase (aminoacetaldehyde, nad[c]), EC 1.2.1.3
   Aminoacetaldehyde + H2O + NAD+ <-> Glycine + 2 H+ + NADH  (cytosol)
   Genes: WP_000183988.1 or SA35_RS09010 or WP_000985847.1 or WP_001075642.1 or WP_000153505.1 or WP_001097674.1
   MetaNetX MNXR27865

21. (R)-Acetoin racemase
   (R)-Acetoin <-> (S)-Acetoin  (cytosol)
   Genes: SA35_RS28170 or WP_000816286.1 or SA35_RS22620

22. 2-Oxogluterate synthase, EC 1.2.4.2, 1.8.1.4, 2.3.1.61
   CO2 + NADH + Succinyl-CoA -> 2-Oxoglutarate + CoA + NAD+  (cytosol)
   Genes: SA35_RS19785 or SA35_RS19780 or WP_000972961.1
   MetaNetX MNXR595

23. alcohol dehydrogenase (glycerol), EC 1.1.1.1
   D-Glyceraldehyde + H+ + NADH <-> Glycerol + NAD+  (cytosol)
   Genes: WP_000864936.1 or WP_000152567.1 or SA35_RS24300 or SA35_RS13345 or SA35_RS23390
   MetaNetX MNXR68334

24. 2-Hydroxyethylenedicarboxylate hydro-lyase
   enol-Oxaloacetate <-> Acetylenedicarboxylate + H2O  (cytosol)
   Genes: WP_001173237.1

25. Lactaldehyde Dehydrogenase, EC 1.2.1.22
   H2O + (S)-lactaldehyde + NAD+ -> 2 H+ + L-lactate + NADH  (cytosol)
   Genes: SA35_RS21920 or SA35_RS22245
   Rhea 14280; KEGG R01446; MetaNetX MNXR101018

26. S lactate acetaldehyde lyase formate forming
   L-lactate -> Acetaldehyde + Formate  (cytosol)
   Genes: SA35_RS25345

27. L-Lactate dehydrogenase, irreversible
   2 Ferricytochrome c + L-lactate -> 2 Ferrocytochrome C + 2 H+ + Pyruvate  (cytosol)
   Genes: SA35_RS24335

28. L-Lactate dehydrogenase (ubiquinone), EC 1.1.2.3
   L-lactate + Ubiquinone-8 -> Pyruvate + Ubiquinol-8  (cytosol)
   Genes: SA35_RS24335
   MetaNetX MNXR55668

29. L-Lactate dehydrogenase (menaquinone), EC 1.1.2.3
   L-lactate + Menaquinone 8 -> Menaquinol 8 + Pyruvate  (cytosol)
   Genes: SA35_RS24335
   MetaNetX MNXR69304

30. Lactaldehyde reductase (glycolaldehyde)
   glycolaldehyde + H+ + NADH <-> 1,2-Ethanediol + NAD+  (cytosol)
   Genes: WP_000009261.1 or SA35_RS08265 or WP_000013562.1
   MetaNetX MNXR14888

31. Malic Enzyme (NADP), EC 1.1.1.40
   L-malate + NADP+ -> CO2 + NADPH + Pyruvate  (cytosol)
   Genes: WP_000344299.1 or SA35_RS20340
   Rhea 18256; KEGG R00216; MetaNetX MNXR101443

32. Methylglyoxal Synthase, EC 4.2.3.3
   Dihydroxyacetone phosphate -> methylglyoxal + phosphate  (cytosol)
   Genes: WP_000424187.1 or SA35_RS20830
   Rhea 17940; KEGG R01016; MetaNetX MNXR101551

33. phosphoenolpyruvate carboxylase, EC 4.1.1.31
   CO2 + H2O + Phosphoenolpyruvate -> H+ + Oxaloacetate + phosphate  (cytosol)
   Genes: SA35_RS22785 or WP_001005548.1

Subsystem: Pyruvate metabolism